One subsystem of SRR9220700.asm1 (Gibbons-Lab/2021_microbiome_course_data), a genome-scale metabolic model of an organism or community that the file does not name: 7 reactions and 4 genes.
The model file names no subsystems; reactions are grouped by the subsystem or pathway that their identifiers have in BiGG, VMH, KEGG or MetaCyc, so a group may be only a fragment of its pathway.

1. ABG4t2
   4-aminobenzoate-glutamate [extracellular space] + H+ [extracellular space] => 4-aminobenzoate-glutamate [cytosol] + H+ [cytosol]
   Genes: k141_43_79

2. CELBt2
   Cellobiose [extracellular space] + H+ [extracellular space] => Cellobiose [cytosol] + H+ [cytosol]
   Genes: k141_43_143

3. GALt2_3
   Beta D-Galactose [extracellular space] + H+ [extracellular space] => Beta D-Galactose [cytosol] + H+ [cytosol]
   Genes: k141_43_143

4. GLCAt2
   Alpha D-glucose [extracellular space] + H+ [extracellular space] => Alpha D-glucose [cytosol] + H+ [cytosol]
   Genes: k141_43_143

5. D sorbitol transport in via proton symport
   H+ [extracellular space] + D-Sorbitol [extracellular space] => H+ [cytosol] + D-Sorbitol [cytosol]
   Genes: k141_43_143

6. XANt3
   Uracil [extracellular space] + Xanthine [extracellular space] => Uracil [cytosol] + Xanthine [cytosol]
   Genes: k141_10_8

7. Major Facilitator(MFS) TCDB:2.A.18.6.3
   L-Aspartate [extracellular space] + Sodium [extracellular space] => L-Aspartate [cytosol] + Sodium [cytosol]
   Genes: k141_85_161

Subsystem: Secondary transporters